Pathway: Folate biosynthesis - Pseudomonas sp. ML2-2023-3
KEGG pathway psml00790
Organism: Pseudomonas sp. ML2-2023-3 (Prokaryotes > Bacteria > other Gammaproteobacteria > Pseudomonas)
Projected from a reference pathway through KEGG orthologs, so not all of it need apply to this organism.
Only part of this genome's gene assignments is listed here.
Class: Metabolism > Metabolism of cofactors and vitamins

PreQ1 biosynthesis, GTP => 7-Aminomethyl-7-deazaguanine (module M00988, complete in this genome):
1. GTP => Formamidopyrimidine nucleoside triphosphate. GTP + H2O <=> Formamidopyrimidine nucleoside triphosphate (R00428, EC 3.5.4.16). Catalysed by GTP cyclohydrolase IA: folE (V6P94_19300), folE (V6P94_22985); GTP cyclohydrolase IB: folE2 (V6P94_02925).
2. Formamidopyrimidine nucleoside triphosphate => 2,5-Diaminopyrimidine nucleoside triphosphate. Formamidopyrimidine nucleoside triphosphate + H2O <=> 2,5-Diaminopyrimidine nucleoside triphosphate + Formate (R05046, EC 3.5.4.16). Catalysed by GTP cyclohydrolase IA: folE; GTP cyclohydrolase IB: folE2.
3. 2,5-Diaminopyrimidine nucleoside triphosphate <=> 2,5-Diamino-6-(5'-triphosphoryl-3',4'-trihydroxy-2'-oxopentyl)-amino-4-oxopyrimidine (R05048, EC 3.5.4.16). Catalysed by GTP cyclohydrolase IA: folE; GTP cyclohydrolase IB: folE2.
4. 2,5-Diamino-6-(5'-triphosphoryl-3',4'-trihydroxy-2'-oxopentyl)-amino-4-oxopyrimidine => 7,8-Dihydroneopterin 3'-triphosphate. 7,8-Dihydroneopterin 3'-triphosphate + H2O <=> 2,5-Diamino-6-(5'-triphosphoryl-3',4'-trihydroxy-2'-oxopentyl)-amino-4-oxopyrimidine (R04639, EC 3.5.4.16). Catalysed by GTP cyclohydrolase IA: folE; GTP cyclohydrolase IB: folE2.
5. 7,8-Dihydroneopterin 3'-triphosphate => 6-Carboxy-5,6,7,8-tetrahydropterin. 7,8-Dihydroneopterin 3'-triphosphate + H2O <=> 6-Carboxy-5,6,7,8-tetrahydropterin + Acetaldehyde + Triphosphate (R09959, EC 4.1.2.50). Catalysed by 6-pyruvoyltetrahydropterin/6-carboxytetrahydropterin synthase: queD (V6P94_20300).
6. 6-Carboxy-5,6,7,8-tetrahydropterin => 7-Carboxy-7-carbaguanine. 6-Carboxy-5,6,7,8-tetrahydropterin <=> 7-Carboxy-7-carbaguanine + Ammonia (R10002, EC 4.3.99.3). Catalysed by 7-carboxy-7-deazaguanine synthase: queE (V6P94_20920).
7. 7-Carboxy-7-carbaguanine => 7-Cyano-7-carbaguanine. 2 ATP + Ammonia + 7-Carboxy-7-carbaguanine <=> 2 AMP + 2 Diphosphate + 7-Cyano-7-carbaguanine (R09978, EC 6.3.4.20). Catalysed by 7-cyano-7-deazaguanine synthase: queC (V6P94_20915).
8. 7-Cyano-7-carbaguanine => 7-Aminomethyl-7-carbaguanine. 7-Aminomethyl-7-carbaguanine + 2 NADP+ <=> 7-Cyano-7-carbaguanine + 2 NADPH + 2 H+ (R07605, EC 1.7.1.13). Catalysed by 7-cyano-7-deazaguanine reductase: queF (V6P94_10480).

Tetrahydrofolate biosynthesis, GTP => THF (module M00126, partly present):
1. GTP => Formamidopyrimidine nucleoside triphosphate. Reaction R00428 (folE, folE2), as in step 1 of module M00988.
2. Formamidopyrimidine nucleoside triphosphate => 2,5-Diaminopyrimidine nucleoside triphosphate. Reaction R05046 (folE, folE2), as in step 2 of module M00988.
3. 2,5-Diaminopyrimidine nucleoside triphosphate => 2,5-Diamino-6-(5'-triphosphoryl-3',4'-trihydroxy-2'-oxopentyl)-amino-4-oxopyrimidine. Reaction R05048 (folE, folE2), as in step 3 of module M00988.
4. 2,5-Diamino-6-(5'-triphosphoryl-3',4'-trihydroxy-2'-oxopentyl)-amino-4-oxopyrimidine => 7,8-Dihydroneopterin 3'-triphosphate. Reaction R04639 (folE, folE2), as in step 4 of module M00988.
5. 7,8-Dihydroneopterin 3'-triphosphate => Dihydroneopterin phosphate. Reaction R04638.
6. Dihydroneopterin phosphate => 7,8-Dihydroneopterin. Reaction R04621.
7. 7,8-Dihydroneopterin => 6-(Hydroxymethyl)-7,8-dihydropterin. 7,8-Dihydroneopterin <=> Glycolaldehyde + 6-(Hydroxymethyl)-7,8-dihydropterin (R03504, EC 4.1.2.25). Catalysed by 7,8-dihydroneopterin aldolase/epimerase/oxygenase: folB (V6P94_05305).
8. 6-(Hydroxymethyl)-7,8-dihydropterin => 6-Hydroxymethyl-7,8-dihydropterin diphosphate. ATP + 6-(Hydroxymethyl)-7,8-dihydropterin <=> AMP + 6-Hydroxymethyl-7,8-dihydropterin diphosphate (R03503, EC 2.7.6.3). Catalysed by 2-amino-4-hydroxy-6-hydroxymethyldihydropteridine diphosphokinase: folK (V6P94_05310), folK (V6P94_23795).
9. From the product of step 7: 6-(Hydroxymethyl)-7,8-dihydropterin => Dihydropteroate. 6-(Hydroxymethyl)-7,8-dihydropterin + 4-Aminobenzoate <=> Dihydropteroate + H2O (R03066, EC 2.5.1.15). Catalysed by dihydropteroate synthase: folP (V6P94_23900).
10. From the product of step 8: 6-Hydroxymethyl-7,8-dihydropterin diphosphate => Dihydropteroate. 6-Hydroxymethyl-7,8-dihydropterin diphosphate + 4-Aminobenzoate <=> Diphosphate + Dihydropteroate (R03067, EC 2.5.1.15). Catalysed by dihydropteroate synthase: folP.
11. Dihydropteroate => Dihydrofolate. ATP + Dihydropteroate + L-Glutamate <=> ADP + Orthophosphate + Dihydrofolate (R02237, EC 6.3.2.12, 6.3.2.17). Catalysed by dihydrofolate synthase / folylpolyglutamate synthase: folC (V6P94_13295).
12. Dihydrofolate <=> Tetrahydrofolate. Tetrahydrofolate + NAD+ <=> Dihydrofolate + NADH + H+ (R00936, EC 1.5.1.3). Catalysed by dihydromonapterin reductase / dihydrofolate reductase: folM (V6P94_22980). Alternatively: Tetrahydrofolate + NADP+ <=> Dihydrofolate + NADPH + H+ (R00939, EC 1.5.1.3). Catalysed by dihydromonapterin reductase / dihydrofolate reductase: folM.

Further reactions:
  GTP => 2,5-Diamino-6-(5-phospho-D-ribosylamino)pyrimidin-4(3H)-one. GTP + 4 H2O <=> Formate + 2,5-Diamino-6-(5-phospho-D-ribosylamino)pyrimidin-4(3H)-one + 2 Orthophosphate (R00425, EC 3.5.4.25). Catalysed by GTP cyclohydrolase II: ribA (V6P94_05900); 3,4-dihydroxy 2-butanone 4-phosphate synthase / GTP cyclohydrolase II: ribBA (V6P94_05880).
  7,8-Dihydroneopterin 3'-triphosphate => 6-Pyruvoyltetrahydropterin. 7,8-Dihydroneopterin 3'-triphosphate <=> 6-Pyruvoyltetrahydropterin + Triphosphate (R04286, EC 4.2.3.12). Catalysed by 6-pyruvoyltetrahydropterin/6-carboxytetrahydropterin synthase: queD.
  (8S)-3',8-Cyclo-7,8-dihydroguanosine 5'-triphosphate => Precursor Z. (8S)-3',8-Cyclo-7,8-dihydroguanosine 5'-triphosphate + H2O <=> Precursor Z + Diphosphate (R11372, EC 4.6.1.17). Catalysed by cyclic pyranopterin monophosphate synthase: moaC (V6P94_22750).
  Precursor Z => Molybdopterin. Precursor Z + 2 Thiocarboxy-[sulfur-carrier protein] <=> Molybdopterin + 2 Sulfur-carrier protein (R09395, EC 2.8.1.12). Catalysed by molybdopterin synthase catalytic subunit: moaE (V6P94_22740).
  Molybdopterin => Adenylated molybdopterin. ATP + Molybdopterin <=> Diphosphate + Adenylated molybdopterin (R09726, EC 2.7.7.75). Catalysed by molybdopterin adenylyltransferase: moaB (V6P94_10310).
  7,8-Dihydroneopterin 3'-triphosphate <=> 7,8-Dihydromonapterin 3'-triphosphate (R11082, EC 5.1.99.7). Catalysed by D-erythro-7,8-dihydroneopterin triphosphate epimerase: folX (V6P94_22990).
  7,8-Dihydroneopterin => 7,8-Dihydroxanthopterin. 7,8-Dihydroneopterin + Oxygen <=> 7,8-Dihydroxanthopterin + Formate + Glycolaldehyde (R11037, EC 1.13.11.81). Catalysed by 7,8-dihydroneopterin aldolase/epimerase/oxygenase: folB.
  7,8-Dihydroneopterin <=> 7,8-Dihydromonapterin (R11073, EC 5.1.99.8). Catalysed by 7,8-dihydroneopterin aldolase/epimerase/oxygenase: folB.
  7,8-Dihydromonapterin => 5,6,7,8-Tetrahydromonapterin. 5,6,7,8-Tetrahydromonapterin + NADP+ <=> 7,8-Dihydromonapterin + NADPH + H+ (R11019, EC 1.5.1.50). Catalysed by dihydromonapterin reductase / dihydrofolate reductase: folM.
  Tetrahydrofolate <=> THF-L-glutamate. ATP + Tetrahydrofolate + L-Glutamate <=> ADP + Orthophosphate + THF-L-glutamate (R00942, EC 6.3.2.17). Catalysed by dihydrofolate synthase / folylpolyglutamate synthase: folC.
  Tetrahydrobiopterin => 4a-Hydroxytetrahydrobiopterin. L-Phenylalanine + Tetrahydrobiopterin + Oxygen <=> L-Tyrosine + 4a-Hydroxytetrahydrobiopterin (R07211, EC 1.14.16.1). Catalysed by phenylalanine-4-hydroxylase: phhA (V6P94_19835).
  Molybdoenzyme molybdenum cofactor => Guanylyl molybdenum cofactor. Molybdoenzyme molybdenum cofactor + GTP <=> Guanylyl molybdenum cofactor + Diphosphate (R11581, EC 2.7.7.77). Catalysed by molybdenum cofactor guanylyltransferase: mobA (V6P94_10305).
  Molybdoenzyme molybdenum cofactor => Cytidylyl molybdenum cofactor. Molybdoenzyme molybdenum cofactor + CTP <=> Cytidylyl molybdenum cofactor + Diphosphate (R11582, EC 2.7.7.76). Catalysed by molybdenum cofactor cytidylyltransferase: V6P94_18245.
  Chorismate => 4-Amino-4-deoxychorismate. Chorismate + L-Glutamine <=> 4-Amino-4-deoxychorismate + L-Glutamate (R01716, EC 2.6.1.85). Catalysed by para-aminobenzoate synthetase component I: pabB (V6P94_09360).
  4-Amino-4-deoxychorismate => 4-Aminobenzoate. 4-Amino-4-deoxychorismate <=> 4-Aminobenzoate + Pyruvate (R05553, EC 4.1.3.38). Catalysed by 4-amino-4-deoxychorismate lyase: pabC (V6P94_09665).
  THF-polyglutamate <=> THF-polyglutamate. ATP + THF-polyglutamate(n) + L-Glutamate <=> ADP + Orthophosphate + THF-polyglutamate(n+1) (R04241, EC 6.3.2.17). Catalysed by dihydrofolate synthase / folylpolyglutamate synthase: folC.

Modules complete in this genome:
  PreQ1 biosynthesis, GTP => 7-Aminomethyl-7-deazaguanine (M00988)
